A KEGG organism pathway
Organism: Blattabacterium sp. DPU (Prokaryotes > Bacteria > Bacteroidota > Blattabacterium)
Derived from the reference map by orthology, which does not show that the pathway is active here.

Reactions
- D-Alanine => D-Alanyl-D-alanine. ATP + 2 D-Alanine <=> ADP + Orthophosphate + D-Alanyl-D-alanine (R01150, EC 6.3.2.4). Catalysed by D-alanine-D-alanine ligase: G9C01_00935.
- L-Glutamate <=> D-Glutamate (R00260, EC 5.1.1.3). Catalysed by glutamate racemase: murI (G9C01_02315).
- LL-2,6-Diaminoheptanedioate <=> meso-2,6-Diaminoheptanedioate (R02735, EC 5.1.1.7). Catalysed by diaminopimelate epimerase: G9C01_02250.
- meso-2,6-Diaminoheptanedioate => L-Lysine. meso-2,6-Diaminoheptanedioate <=> L-Lysine + CO2 (R00451, EC 4.1.1.20). Catalysed by diaminopimelate decarboxylase: lysA (G9C01_01925).

Name of this pathway: D-Amino acid metabolism - Blattabacterium sp. DPU
KEGG pathway blad00470
Class: Metabolism > Metabolism of other amino acids
